# Cardiolipin Biosynthesis CL(i-13:0/a-13:0/i-22:0/i-19:0)[rac] (SMP0409165)

Organism: Mus musculus
Category: Metabolite Pathway / Metabolic

## Description
Cardiolipin (CL) is an important component of the inner mitochondrial membrane where it constitutes about 20% of the total lipid composition. It is essential for the optimal function of numerous enzymes that are involved in mitochondrial energy metabolism (Wikipedia). Cardiolipin biosynthesis occurs mainly in the mitochondria, but there also exists an alternative synthesis route for CDP-diacylglycerol that takes place in the endoplasmic reticulum. This second route may supplement this pathway. All membrane-localized enzymes are coloured dark green in the image. First, dihydroxyacetone phosphate (or glycerone phosphate) from glycolysis is used by the cytosolic enzyme glycerol-3-phosphate dehydrogenase [NAD(+)] to synthesize sn-glycerol 3-phosphate. Second, the mitochondrial outer membrane enzyme glycerol-3-phosphate acyltransferase esterifies an acyl-group to the sn-1 position of sn-glycerol 3-phosphate to form 1-acyl-sn-glycerol 3-phosphate (lysophosphatidic acid or LPA). Third, the enzyme 1-acyl-sn-glycerol-3-phosphate acyltransferase converts LPA into phosphatidic acid (PA or 1,2-diacyl-sn-glycerol 3-phosphate) by esterifying an acyl-group to the sn-2 position of the glycerol backbone. PA is then transferred to the inner mitochondrial membrane to continue cardiolipin synthesis. Fourth, magnesium-dependent phosphatidate cytidylyltransferase catalyzes the conversion of PA into CDP-diacylglycerol. Fifth, CDP-diacylglycerol--glycerol-3-phosphate 3-phosphatidyltransferase synthesizes phosphatidylglycerophosphate (PGP). Sixth, phosphatidylglycerophosphatase and protein-tyrosine phosphatase dephosphorylates PGP to form phosphatidylglycerol (PG). Last, cardiolipin synthase catalyzes the synthesis of cardiolipin by transferring a phosphatidyl group from a second CDP-diacylglycerol to PG. It requires a divalent metal cation cofactor.

## Reactions among these elements
1. Dihydroxyacetone phosphate + NADH => Glycerol 3-phosphate + NAD; catalyst: Glycerol-3-phosphate dehydrogenase [NAD(+)], cytoplasmic (Gpd1)
2. Isotridecanoyl-CoA + Glycerol 3-phosphate => Coenzyme A + LysoPA(i-13:0/0:0); catalyst: Glycerol-3-phosphate acyltransferase
3. LysoPA(i-13:0/0:0) + Anteisotridecanoyl-CoA => PA(i-13:0/a-13:0) + Coenzyme A; catalyst: 1-Acyl-sn-glycerol-3-phosphate acyltransferase epsilon
4. Cytidine triphosphate + PA(i-13:0/a-13:0) => Pyrophosphate + CDP-DG(i-13:0/a-13:0); catalyst: Phosphatidate cytidylyltransferase 2
5. CDP-DG(i-13:0/a-13:0) + Glycerol 3-phosphate => PGP(i-13:0/a-13:0) + Cytidine monophosphate; catalyst: CDP-diacylglycerol--glycerol-3-phosphate 3-phosphatidyltransferase, mitochondrial

## Proteins
Glycerol-3-phosphate dehydrogenase [NAD(+)], cytoplasmic (Gpd1, P13707); Glycerol-3-phosphate dehydrogenase [NAD(+)], cytoplasmic (Gpd1, Q5DTS5); 1-Acyl-sn-glycerol-3-phosphate acyltransferase epsilon (Agpat5, Q9D1E8); 1-acyl-sn-glycerol-3-phosphate acyltransferase epsilon (Agpat5, Q8CGN6); Phosphatidate cytidylyltransferase 2 (Cds2, Q99L43); Phosphatidate cytidylyltransferase 2 (Cds2, Q6NSU1); CDP-diacylglycerol--glycerol-3-phosphate 3-phosphatidyltransferase, mitochondrial (Pgs1, Q8BHF7); CDP-diacylglycerol--glycerol-3-phosphate 3-phosphatidyltransferase, mitochondrial (Pgs1, Q8R4R7); Phosphatidylglycerophosphatase and protein-tyrosine phosphatase 1 (Ptpmt1, Q66GT5); Phosphatidylglycerophosphatase and protein-tyrosine phosphatase 1 (Ptpmt1, Q9D622); Glycerol-3-phosphate acyltransferase; Cardiolipin synthase

## Genes in the diagram
Gpam, Crls1

## Metabolites
Anteisotridecanoyl-CoA; CDP-DG(i-13:0/a-13:0); CDP-DG(i-22:0/i-19:0); Coenzyme A; Cytidine monophosphate; Cytidine triphosphate; Dihydroxyacetone phosphate; Glycerol 3-phosphate; Hydrogen Ion; Isotridecanoyl-CoA; LysoPA(i-13:0/0:0); NAD; NADH; PA(i-13:0/a-13:0); PG(16:0/16:0); PGP(i-13:0/a-13:0); Phosphate; Pyrophosphate; Water

## References
PMID 3027100, PMID 3755721, PMID 3015943, PMID 1721057, PMID 16682971, PMID 16141072